Aminobenzoate degradation in Streptococcus pneumoniae (strain 670-6B)
Subsystem of Path2Models BMID000000140300, a genome-scale metabolic model of Streptococcus pneumoniae (strain 670-6B). It holds 8 reactions and 2 genes.
The model assigns no subsystems; reactions are grouped by the KEGG pathway of their KEGG reaction, so a group may be only a fragment of its pathway. Arrows are two-way because the pipeline did not curate directions.

reaction | equation | compartment | EC | gene rule | PMID
Benzoyl phosphate phosphohydrolase | H2O + Benzoyl phosphate <=> 2 H(+) + benzoate + phosphate | intracellular | 3.6.1.7 | SP670_2052 | -
R07833 | CoA + 3-hydroxy-5- oxohexanoyl-CoA <=> acetyl-CoA(4-) + (S)-3-hydroxybutanoyl-CoA(4-) | intracellular | 2.3.1.- | - | -
(S)-3-Hydroxybutanoyl-CoA hydro-lyase | H2O + crotonoyl-CoA(4-) <=> (S)-3-hydroxybutanoyl-CoA(4-) | intracellular | 4.2.1.-, 4.2.1.116, 4.2.1.17, 4.2.1.55 | MetaCyc_GHX7_489_MONOMER | -
3-hydroxy-5-oxohexanoyl-CoA:acetate CoA-transferase | acetate + 3-hydroxy-5- oxohexanoyl-CoA <=> acetyl-CoA(4-) + 3-hydroxy-5-oxohexanoate | intracellular | 2.8.3.-, 2.8.3.8 | - | -
R07831 | H2O + Dihydrophloroglucinol <=> H(+) + 3-hydroxy-5-oxohexanoate | intracellular | 3.7.1.- | - | -
Gallate carboxy-lyase | H(+) + gallate <=> CO(2) + pyrogallol | intracellular | 4.1.1.59 | - | -
1,2,3,5-Tetrahydroxybenzene:1,2,3-trihydroxybenzene hydroxytransferase | pyrogallol + 1,2,3,5-tetrahydroxybenzene <=> phloroglucinol + 1,2,3,5-tetrahydroxybenzene | intracellular | 1.97.1.2 | - | -
dihydrophloroglucinol:NADP+ oxidoreductase | H(+) + phloroglucinol + NADPH <=> Dihydrophloroglucinol + NADP(+) | intracellular | 1.3.1.57 | - | -